Pathway: Microbial metabolism in diverse environments - Chlamydia trachomatis F/SotonF3
KEGG pathway ctrf01120
Organism: Chlamydia trachomatis F/SotonF3 (Prokaryotes > Bacteria > Chlamydiota > Chlamydia)
Projected from a reference pathway through KEGG orthologs, so not all of it need apply to this organism.
Only part of this genome's gene assignments is listed here.
Class: Pathway map

[Pentose phosphate pathway (Pentose phosphate cycle) (module M00004, complete in this genome)]
1) beta-D-Glucose 6-phosphate <=> D-Glucono-1,5-lactone 6-phosphate. beta-D-Glucose 6-phosphate + NADP+ <=> D-Glucono-1,5-lactone 6-phosphate + NADPH + H+ (R02736, EC 1.1.1.363, 1.1.1.49). Catalysed by glucose-6-phosphate 1-dehydrogenase: SOTONF3_00190. Alternatively: beta-D-Glucose 6-phosphate + NAD+ <=> D-Glucono-1,5-lactone 6-phosphate + NADH + H+ (R10907, EC 1.1.1.363). Catalysed by glucose-6-phosphate 1-dehydrogenase: SOTONF3_00190.
2) D-Glucono-1,5-lactone 6-phosphate <=> 6-Phospho-D-gluconate. D-Glucono-1,5-lactone 6-phosphate + H2O <=> 6-Phospho-D-gluconate (R02035, EC 3.1.1.31). Catalysed by 6-phosphogluconolactonase: SOTONF3_00191.
3) 6-Phospho-D-gluconate <=> D-Ribulose 5-phosphate. 6-Phospho-D-gluconate + NADP+ <=> D-Ribulose 5-phosphate + CO2 + NADPH + H+ (R01528, EC 1.1.1.44). Catalysed by 6-phosphogluconate dehydrogenase: SOTONF3_00067. Alternatively: 6-Phospho-D-gluconate + NAD+ <=> D-Ribulose 5-phosphate + CO2 + NADH + H+ (R10221, EC 1.1.1.343). Catalysed by 6-phosphogluconate dehydrogenase: SOTONF3_00067.
4) D-Ribulose 5-phosphate <=> D-Xylulose 5-phosphate (R01529, EC 5.1.3.1). Catalysed by ribulose-phosphate 3-epimerase: SOTONF3_00123.
5) From the product of step 3: D-Ribulose 5-phosphate <=> D-Ribose 5-phosphate. D-Ribose 5-phosphate <=> D-Ribulose 5-phosphate (R01056, EC 5.3.1.6). Catalysed by ribose 5-phosphate isomerase A: SOTONF3_00220.
6) D-Ribose 5-phosphate + D-Xylulose 5-phosphate <=> Sedoheptulose 7-phosphate + D-Glyceraldehyde 3-phosphate. Sedoheptulose 7-phosphate + D-Glyceraldehyde 3-phosphate <=> D-Ribose 5-phosphate + D-Xylulose 5-phosphate (R01641, EC 2.2.1.1). Catalysed by transketolase: SOTONF3_00802.
7) Sedoheptulose 7-phosphate + D-Glyceraldehyde 3-phosphate <=> D-Erythrose 4-phosphate + D-Fructose 6-phosphate (R08575, EC 2.2.1.2). Catalysed by transaldolase: SOTONF3_00322.
8) D-Erythrose 4-phosphate + D-Xylulose 5-phosphate <=> D-Fructose 6-phosphate + D-Glyceraldehyde 3-phosphate. D-Fructose 6-phosphate + D-Glyceraldehyde 3-phosphate <=> D-Erythrose 4-phosphate + D-Xylulose 5-phosphate (R01067, EC 2.2.1.1). Catalysed by transketolase: SOTONF3_00802.
9) D-Fructose 6-phosphate <=> alpha-D-Glucose 6-phosphate. alpha-D-Glucose 6-phosphate <=> D-Fructose 6-phosphate (R13199, EC 5.3.1.9). Catalysed by glucose-6-phosphate isomerase: SOTONF3_00397.
10) alpha-D-Glucose 6-phosphate <=> beta-D-Glucose 6-phosphate (R02739, EC 5.3.1.9). Catalysed by glucose-6-phosphate isomerase: SOTONF3_00397.

[Reductive pentose phosphate cycle (Calvin cycle) (module M00165, partly present)]
1) CO2 + D-Ribulose 1,5-bisphosphate <=> 3-Phospho-D-glycerate. Reaction R00024.
2) 3-Phospho-D-glycerate <=> 3-Phospho-D-glyceroyl phosphate. ATP + 3-Phospho-D-glycerate <=> ADP + 3-Phospho-D-glyceroyl phosphate (R01512, EC 2.7.2.3). Catalysed by phosphoglycerate kinase: SOTONF3_00737.
3) 3-Phospho-D-glyceroyl phosphate <=> D-Glyceraldehyde 3-phosphate. D-Glyceraldehyde 3-phosphate + Orthophosphate + NAD+ <=> 3-Phospho-D-glyceroyl phosphate + NADH + H+ (R01061, EC 1.2.1.12). Catalysed by glyceraldehyde 3-phosphate dehydrogenase (phosphorylating): SOTONF3_00536.
4) D-Glyceraldehyde 3-phosphate <=> Glycerone phosphate (R01015, EC 5.3.1.1). Catalysed by triosephosphate isomerase (TIM): SOTONF3_00343.
5) D-Glyceraldehyde 3-phosphate + Glycerone phosphate <=> D-Fructose 1,6-bisphosphate. D-Fructose 1,6-bisphosphate <=> Glycerone phosphate + D-Glyceraldehyde 3-phosphate (R01068, EC 4.1.2.13). Catalysed by fructose-bisphosphate aldolase, class I: SOTONF3_00222.
6) D-Fructose 1,6-bisphosphate <=> D-Fructose 6-phosphate. Reaction R00762.
7) D-Fructose 6-phosphate + D-Glyceraldehyde 3-phosphate <=> D-Erythrose 4-phosphate + D-Xylulose 5-phosphate. Reaction R01067 (SOTONF3_00802), as in step 8 of module M00004.
8) D-Erythrose 4-phosphate + Glycerone phosphate <=> Sedoheptulose 1,7-bisphosphate. Sedoheptulose 1,7-bisphosphate <=> Glycerone phosphate + D-Erythrose 4-phosphate (R01829, EC 4.1.2.13). Catalysed by fructose-bisphosphate aldolase, class I: SOTONF3_00222.
9) From the product of step 7: D-Erythrose 4-phosphate + D-Fructose 6-phosphate <=> Sedoheptulose 7-phosphate + D-Glyceraldehyde 3-phosphate. Reaction R08575 (SOTONF3_00322), as in step 7 of module M00004.
10) From the product of step 8: Sedoheptulose 1,7-bisphosphate <=> Sedoheptulose 7-phosphate. Reaction R01845.
11) Sedoheptulose 7-phosphate + D-Glyceraldehyde 3-phosphate <=> D-Ribose 5-phosphate + D-Xylulose 5-phosphate. Reaction R01641 (SOTONF3_00802), as in step 6 of module M00004.
12) D-Ribose 5-phosphate <=> D-Ribulose 5-phosphate. Reaction R01056 (SOTONF3_00220), as in step 5 of module M00004.
13) From the product of step 11: D-Xylulose 5-phosphate <=> D-Ribulose 5-phosphate. Reaction R01529 (SOTONF3_00123), as in step 4 of module M00004.
14) D-Ribulose 5-phosphate <=> D-Ribulose 1,5-bisphosphate. Reaction R01523.

[Further reactions]
- Acetyl-CoA <=> Malonyl-CoA. ATP + Acetyl-CoA + HCO3- <=> ADP + Orthophosphate + Malonyl-CoA (R00742, EC 6.4.1.2). Catalysed by acetyl-CoA carboxylase, biotin carboxylase subunit: SOTONF3_00126; acetyl-CoA carboxylase carboxyl transferase subunit alpha: SOTONF3_00274; acetyl-CoA carboxylase carboxyl transferase subunit beta: SOTONF3_00302.
- Succinate <=> Fumarate. Quinone + Succinate <=> Hydroquinone + Fumarate (R02164, EC 1.3.5.1). Catalysed by succinate dehydrogenase flavoprotein subunit: SOTONF3_00624; succinate dehydrogenase iron-sulfur subunit: SOTONF3_00623.
- Fumarate <=> (S)-Malate. (S)-Malate <=> Fumarate + H2O (R01082, EC 4.2.1.2). Catalysed by fumarate hydratase, class II: SOTONF3_00914.
- Oxaloacetate <=> (S)-Malate. (S)-Malate + NAD+ <=> Oxaloacetate + NADH + H+ (R00342, EC 1.1.1.37). Catalysed by malate dehydrogenase: SOTONF3_00395.
- Succinate <=> Succinyl-CoA. ATP + Succinate + CoA <=> ADP + Orthophosphate + Succinyl-CoA (R00405, EC 6.2.1.5). Catalysed by succinyl-CoA synthetase alpha subunit: SOTONF3_00879; succinyl-CoA synthetase beta subunit: SOTONF3_00878.
- Glycine <=> L-Serine. 5,10-Methylenetetrahydrofolate + Glycine + H2O <=> Tetrahydrofolate + L-Serine (R00945, EC 2.1.2.1). Catalysed by glycine hydroxymethyltransferase: SOTONF3_00456.
- 2-Phospho-D-glycerate <=> Phosphoenolpyruvate. 2-Phospho-D-glycerate <=> Phosphoenolpyruvate + H2O (R00658, EC 4.2.1.11). Catalysed by enolase 1/2/3: SOTONF3_00619.
- 10-Formyltetrahydrofolate <=> 5,10-Methenyltetrahydrofolate. 5,10-Methenyltetrahydrofolate + H2O <=> 10-Formyltetrahydrofolate + H+ (R01655, EC 3.5.4.9). Catalysed by methylenetetrahydrofolate dehydrogenase (NADP+) / methenyltetrahydrofolate cyclohydrolase: SOTONF3_00082.
- 5,10-Methenyltetrahydrofolate <=> 5,10-Methylenetetrahydrofolate. 5,10-Methylenetetrahydrofolate + NADP+ <=> 5,10-Methenyltetrahydrofolate + NADPH (R01220, EC 1.5.1.5). Catalysed by methylenetetrahydrofolate dehydrogenase (NADP+) / methenyltetrahydrofolate cyclohydrolase: SOTONF3_00082.
- (2R)-3-Sulfolactate <=> 3-Sulfopyruvate. (2R)-3-Sulfolactate + NAD+ <=> 3-Sulfopyruvate + NADH + H+ (R07136, EC 1.1.1.37). Catalysed by malate dehydrogenase: SOTONF3_00395.
- L-Aspartate <=> 4-Phospho-L-aspartate. ATP + L-Aspartate <=> ADP + 4-Phospho-L-aspartate (R00480, EC 2.7.2.4). Catalysed by aspartate kinase: SOTONF3_00381.
- 4-Phospho-L-aspartate <=> L-Aspartate 4-semialdehyde. L-Aspartate 4-semialdehyde + Orthophosphate + NADP+ <=> 4-Phospho-L-aspartate + NADPH + H+ (R02291, EC 1.2.1.11). Catalysed by aspartate-semialdehyde dehydrogenase: SOTONF3_00382.
- D-Fructose 6-phosphate <=> D-Fructose 1,6-bisphosphate. ATP + D-Fructose 6-phosphate <=> ADP + D-Fructose 1,6-bisphosphate (R00756, EC 2.7.1.11). Catalysed by 6-phosphofructokinase 1: SOTONF3_00210.
- Sulfite <=> Hydrogen sulfide. Hydrogen sulfide + 3 NADP+ + 3 H2O <=> Sulfite + 3 NADPH + 3 H+ (R00858, EC 1.8.1.2). Catalysed by sulfite reductase (NADPH) flavoprotein alpha-component: SOTONF3_00459.
- Pyruvate <=> Phosphoenolpyruvate. ATP + Pyruvate <=> ADP + Phosphoenolpyruvate (R00200, EC 2.7.1.40). Catalysed by pyruvate kinase: SOTONF3_00348.
- Pyruvate <=> Acetyl-CoA. Pyruvate + CoA + NAD+ <=> Acetyl-CoA + CO2 + NADH + H+ (R00209, EC 1.2.1.104). Catalysed by pyruvate dehydrogenase E1 component subunit alpha: SOTONF3_00254; pyruvate dehydrogenase E1 component subunit beta: SOTONF3_00255; dihydrolipoyl dehydrogenase: SOTONF3_00589; pyruvate dehydrogenase E2 component (dihydrolipoyllysine-residue acetyltransferase): SOTONF3_00256.
- Oxaloacetate <=> Phosphoenolpyruvate. GTP + Oxaloacetate <=> GDP + Phosphoenolpyruvate + CO2 (R00431, EC 4.1.1.32). Catalysed by phosphoenolpyruvate carboxykinase (GTP): SOTONF3_00755.
- Oxaloacetate <=> Phosphoenolpyruvate. ITP + Oxaloacetate <=> IDP + Phosphoenolpyruvate + CO2 (R00726, EC 4.1.1.32). Catalysed by phosphoenolpyruvate carboxykinase (GTP): SOTONF3_00755.
- 2-Oxoglutarate <=> Succinyl-CoA. 2-Oxoglutarate + CoA + NAD+ <=> Succinyl-CoA + CO2 + NADH + H+ (R08549, EC 1.2.1.105). Catalysed by 2-oxoglutarate dehydrogenase E1 component: SOTONF3_00057; dihydrolipoyl dehydrogenase: SOTONF3_00589; 2-oxoglutarate dehydrogenase E2 component (dihydrolipoamide succinyltransferase): SOTONF3_00058, SOTONF3_00420.
- L-Glutamate <=> L-Glutamyl-tRNA(Glu). tRNA(Glu) + L-Glutamate + ATP <=> L-Glutamyl-tRNA(Glu) + Diphosphate + AMP (R05578, EC 6.1.1.17). Catalysed by glutamyl-tRNA synthetase: SOTONF3_00470.
- L-Glutamyl-tRNA(Glu) <=> (S)-4-Amino-5-oxopentanoate. L-Glutamyl-tRNA(Glu) + NADPH + H+ <=> (S)-4-Amino-5-oxopentanoate + tRNA(Glu) + NADP+ (R04109, EC 1.2.1.70). Catalysed by glutamyl-tRNA reductase: SOTONF3_00701.
- (S)-4-Amino-5-oxopentanoate <=> 5-Aminolevulinate. 5-Aminolevulinate <=> (S)-4-Amino-5-oxopentanoate (R02272, EC 5.4.3.8). Catalysed by glutamate-1-semialdehyde 2,1-aminomutase: SOTONF3_00217.
- 5-Aminolevulinate <=> Porphobilinogen. 2 5-Aminolevulinate <=> Porphobilinogen + 2 H2O (R00036, EC 4.2.1.24). Catalysed by porphobilinogen synthase: SOTONF3_00669.
- Porphobilinogen <=> Hydroxymethylbilane. 4 Porphobilinogen + H2O <=> Hydroxymethylbilane + 4 Ammonia (R00084, EC 2.5.1.61). Catalysed by hydroxymethylbilane synthase: SOTONF3_00308.
- Hydroxymethylbilane <=> Uroporphyrinogen III. Hydroxymethylbilane <=> Uroporphyrinogen III + H2O (R03165, EC 4.2.1.75). Catalysed by uroporphyrinogen-III synthase: SOTONF3_00457.
- D-Fructose 6-phosphate <=> D-Fructose 1,6-bisphosphate. Diphosphate + D-Fructose 6-phosphate <=> Orthophosphate + D-Fructose 1,6-bisphosphate (R00764, EC 2.7.1.90). Catalysed by diphosphate-dependent phosphofructokinase: SOTONF3_00212.
- L-Serine <=> 5,10-Methylenetetrahydromethanopterin. L-Serine + 5,6,7,8-Tetrahydromethanopterin <=> 5,10-Methylenetetrahydromethanopterin + Glycine + H2O (R09099, EC 2.1.2.1). Catalysed by glycine hydroxymethyltransferase: SOTONF3_00456.
- 2-Phospho-D-glycerate <=> 3-Phospho-D-glycerate (R01518, EC 5.4.2.11). Catalysed by 2,3-bisphosphoglycerate-dependent phosphoglycerate mutase: SOTONF3_00767.
- alpha-D-Glucose 6-phosphate <=> beta-D-Fructose 6-phosphate (R02740, EC 5.3.1.9). Catalysed by glucose-6-phosphate isomerase: SOTONF3_00397.
- 4-Hydroxybenzoate <=> Phenol. 4-Hydroxybenzoate <=> Phenol + CO2 (R01238, EC 4.1.1.61). Catalysed by flavin prenyltransferase: SOTONF3_00227; 4-hydroxybenzoate decarboxylase subunit C: SOTONF3_00087.
- L-Aspartate 4-semialdehyde <=> (2S,4S)-4-Hydroxy-2,3,4,5-tetrahydrodipicolinate. L-Aspartate 4-semialdehyde + Pyruvate <=> (2S,4S)-4-Hydroxy-2,3,4,5-tetrahydrodipicolinate + H2O (R10147, EC 4.3.3.7). Catalysed by 4-hydroxy-tetrahydrodipicolinate synthase: SOTONF3_00380.
- 3'-Phosphoadenylyl sulfate <=> Adenylyl sulfate. 3'-Phosphoadenylyl sulfate + H2O <=> Adenylyl sulfate + Orthophosphate (R00508, EC 3.1.3.7). Catalysed by 3'(2'), 5'-bisphosphate nucleotidase: SOTONF3_00827.
- D-Fructose 1-phosphate <=> Glycerone phosphate. D-Fructose 1-phosphate <=> Glycerone phosphate + D-Glyceraldehyde (R02568, EC 4.1.2.13). Catalysed by fructose-bisphosphate aldolase, class I: SOTONF3_00222.
- LL-2,6-Diaminoheptanedioate <=> meso-2,6-Diaminoheptanedioate (R02735, EC 5.1.1.7). Catalysed by diaminopimelate epimerase: SOTONF3_00454.
- 2,3,4,5-Tetrahydrodipicolinate <=> (2S,4S)-4-Hydroxy-2,3,4,5-tetrahydrodipicolinate. 2,3,4,5-Tetrahydrodipicolinate + NAD+ + H2O <=> (2S,4S)-4-Hydroxy-2,3,4,5-tetrahydrodipicolinate + NADH + H+ (R04198, EC 1.17.1.8). Catalysed by 4-hydroxy-tetrahydrodipicolinate reductase: SOTONF3_00383.
- 2,3,4,5-Tetrahydrodipicolinate <=> (2S,4S)-4-Hydroxy-2,3,4,5-tetrahydrodipicolinate. 2,3,4,5-Tetrahydrodipicolinate + NADP+ + H2O <=> (2S,4S)-4-Hydroxy-2,3,4,5-tetrahydrodipicolinate + NADPH + H+ (R04199, EC 1.17.1.8). Catalysed by 4-hydroxy-tetrahydrodipicolinate reductase: SOTONF3_00383.

[Modules complete in this genome]
- Pentose phosphate pathway (Pentose phosphate cycle) (M00004)
- Pentose phosphate pathway, oxidative phase, glucose-6P => ribulose-5P (M00006)
- Pentose phosphate pathway, non-oxidative phase, fructose-6P => ribose-5P (M00007)
